A KEGG organism pathway
Organism: Salmonella enterica subsp. enterica serovar Enteritidis OLF-SE1-1019-1 (Prokaryotes > Bacteria > Enterobacteria > Salmonella) (part 2 of 3)
Projected from a reference pathway through KEGG orthologs, so not all of it need apply to this organism.

Reaction sequence 13
4) L-Homoserine <=> O-Phospho-L-homoserine. ATP + L-Homoserine <=> ADP + O-Phospho-L-homoserine (R01771, EC 2.7.1.39). Catalysed by homoserine kinase: IY59_00015.
5) O-Phospho-L-homoserine <=> L-Threonine. O-Phospho-L-homoserine + H2O <=> L-Threonine + Orthophosphate (R01466, EC 4.2.3.1). Catalysed by threonine synthase: IY59_00020.

Reaction sequence 14
1) D-Glucose 1-phosphate <=> ADP-glucose. ATP + D-Glucose 1-phosphate <=> Diphosphate + ADP-glucose (R00948, EC 2.7.7.27). Catalysed by glucose-1-phosphate adenylyltransferase: glgC (IY59_17770).
2) ADP-glucose <=> Amylose. ADP-glucose + Amylose <=> ADP + Amylose (R02421, EC 2.4.1.21). Catalysed by starch synthase: glgA (IY59_17765).
3) Amylose <=> Starch (R02110, EC 2.4.1.18). Catalysed by 1,4-alpha-glucan branching enzyme: IY59_17780.
4) Starch <=> Maltodextrin. Starch + n H2O <=> (n+1) Maltodextrin (R11261, EC 3.2.1.68). Catalysed by isoamylase: IY59_07925.
5) Maltodextrin <=> 1-alpha-D-[(1->4)-alpha-D-Glucosyl](n-1)-alpha-D-glucopyranoside (R01824, EC 5.4.99.15). Catalysed by (1->4)-alpha-D-glucan 1-alpha-D-glucosylmutase: IY59_07920.
6) 1-alpha-D-[(1->4)-alpha-D-Glucosyl](n-1)-alpha-D-glucopyranoside <=> alpha,alpha-Trehalose. 1-alpha-D-[(1->4)-alpha-D-Glucosyl](n-1)-alpha-D-glucopyranoside + H2O <=> alpha,alpha-Trehalose + Maltodextrin (R11256, EC 3.2.1.141). Catalysed by maltooligosyltrehalose trehalohydrolase: IY59_07915.

Reaction sequence 15
1) L-Valine <=> 3-Methyl-2-oxobutanoic acid. Reaction R01214 (IY59_19615), as in step 5 of reaction sequence 2.
2) 3-Methyl-2-oxobutanoic acid <=> 2-Dehydropantoate. 5,10-Methylenetetrahydrofolate + 3-Methyl-2-oxobutanoic acid + H2O <=> Tetrahydrofolate + 2-Dehydropantoate (R01226, EC 2.1.2.11). Catalysed by 3-methyl-2-oxobutanoate hydroxymethyltransferase: panB (IY59_00955).
3) 2-Dehydropantoate <=> (R)-Pantoate. (R)-Pantoate + NADP+ <=> 2-Dehydropantoate + NADPH + H+ (R02472, EC 1.1.1.169). Catalysed by 2-dehydropantoate 2-reductase: IY59_02175, IY59_13285.
4) New starting compound: L-Aspartate <=> beta-Alanine. L-Aspartate <=> beta-Alanine + CO2 (R00489, EC 4.1.1.11). Catalysed by aspartate 1-decarboxylase: IY59_00945.
5) (R)-Pantoate + beta-Alanine <=> Pantothenate. ATP + (R)-Pantoate + beta-Alanine <=> AMP + Diphosphate + Pantothenate (R02473, EC 6.3.2.1). Catalysed by pantoate--beta-alanine ligase: panC (IY59_00950).

Reaction sequence 16
1) 3-Methyl-2-oxobutanoic acid + Acetyl-CoA <=> alpha-Isopropylmalate. alpha-Isopropylmalate + CoA <=> Acetyl-CoA + 3-Methyl-2-oxobutanoic acid + H2O (R01213, EC 2.3.3.13). Catalysed by 2-isopropylmalate synthase: IY59_00590.
2) alpha-Isopropylmalate <=> (2R,3S)-3-Isopropylmalate. alpha-Isopropylmalate <=> 2-Isopropylmaleate + H2O (R03968, EC 4.2.1.33). Catalysed by 3-isopropylmalate/(R)-2-methylmalate dehydratase large subunit: IY59_00580, IY59_01625; 3-isopropylmalate/(R)-2-methylmalate dehydratase small subunit: leuD (IY59_00575), IY59_01630. Then: (2R,3S)-3-Isopropylmalate <=> 2-Isopropylmaleate + H2O (R04001, EC 4.2.1.33). Catalysed by 3-isopropylmalate/(R)-2-methylmalate dehydratase large subunit: IY59_00580, IY59_01625; 3-isopropylmalate/(R)-2-methylmalate dehydratase small subunit: leuD, IY59_01630.
3) (2R,3S)-3-Isopropylmalate => 4-Methyl-2-oxopentanoate. (2R,3S)-3-Isopropylmalate + NAD+ <=> (2S)-2-Isopropyl-3-oxosuccinate + NADH + H+ (R04426, EC 1.1.1.85). Catalysed by 3-isopropylmalate dehydrogenase: IY59_00585. Then: 4-Methyl-2-oxopentanoate + CO2 <=> (2S)-2-Isopropyl-3-oxosuccinate (R01652). Non-enzymatic.

Reaction sequence 17
1) D-Glucose 1-phosphate <=> dTDP-glucose. dTTP + D-Glucose 1-phosphate <=> Diphosphate + dTDP-glucose (R02328, EC 2.7.7.24). Catalysed by glucose-1-phosphate thymidylyltransferase: IY59_10865.
2) dTDP-glucose <=> dTDP-4-oxo-6-deoxy-D-glucose. dTDP-glucose <=> dTDP-4-oxo-6-deoxy-D-glucose + H2O (R06513, EC 4.2.1.46). Catalysed by dTDP-glucose 4,6-dehydratase: IY59_10875, IY59_19705.
3) dTDP-4-oxo-6-deoxy-D-glucose <=> dTDP-4-dehydro-beta-L-rhamnose (R06514, EC 5.1.3.13). Catalysed by dTDP-4-dehydrorhamnose 3,5-epimerase: IY59_10860.
4) dTDP-4-dehydro-beta-L-rhamnose <=> dTDP-L-rhamnose. dTDP-L-rhamnose + NADP+ <=> dTDP-4-dehydro-beta-L-rhamnose + NADPH + H+ (R02777, EC 1.1.1.133). Catalysed by dTDP-4-dehydrorhamnose reductase: IY59_10870.

Reaction sequence 18
1) Chorismate <=> Prephenate (R01715, EC 5.4.99.5). Catalysed by chorismate mutase: IY59_09450; chorismate mutase / prephenate dehydratase: pheA (IY59_13485); chorismate mutase / prephenate dehydrogenase: tyrA (IY59_13495).
2) Prephenate <=> Phenylpyruvate. Prephenate <=> Phenylpyruvate + H2O + CO2 (R01373, EC 4.2.1.51). Catalysed by chorismate mutase / prephenate dehydratase: pheA.
3) Phenylpyruvate <=> L-Phenylalanine. L-Phenylalanine + 2-Oxoglutarate <=> Phenylpyruvate + L-Glutamate (R00694, EC 2.6.1.1, 2.6.1.57, 2.6.1.9). Catalysed by aspartate aminotransferase: IY59_04750; histidinol-phosphate aminotransferase: IY59_10750; aromatic-amino-acid transaminase: IY59_21280.

Reaction sequence 19
1) L-Serine <=> O-Acetyl-L-serine. L-Serine + Acetyl-CoA <=> O-Acetyl-L-serine + CoA (R00586, EC 2.3.1.30). Catalysed by serine O-acetyltransferase: cysE (IY59_18620).
2) O-Acetyl-L-serine + Hydrogen sulfide <=> L-Cysteine. O-Acetyl-L-serine + Hydrogen sulfide <=> L-Cysteine + Acetate (R00897, EC 2.5.1.47). Catalysed by cysteine synthase: IY59_02295, IY59_12565.

Reaction sequence 20 (genes listed for only part of it)
1) Dimethylallyl diphosphate + Isopentenyl diphosphate <=> Geranyl diphosphate. Dimethylallyl diphosphate + Isopentenyl diphosphate <=> Diphosphate + Geranyl diphosphate (R01658, EC 2.5.1.1). Catalysed by farnesyl diphosphate synthase: IY59_02115.
2) Geranyl diphosphate + Isopentenyl diphosphate <=> trans,trans-Farnesyl diphosphate. Geranyl diphosphate + Isopentenyl diphosphate <=> Diphosphate + trans,trans-Farnesyl diphosphate (R02003, EC 2.5.1.10). Catalysed by farnesyl diphosphate synthase: IY59_02115.
3) trans,trans-Farnesyl diphosphate + Isopentenyl diphosphate <=> Geranylgeranyl diphosphate. Reaction R02061. No gene is listed for this step.

Reaction sequence 21 (genes listed for only part of it)
1) L-Aspartate <=> 4-Phospho-L-aspartate. Reaction R00480 (IY59_21140, thrA, metL), as in step 1 of reaction sequence 13.
2) 4-Phospho-L-aspartate <=> L-Aspartate 4-semialdehyde. Reaction R02291 (IY59_17785), as in step 2 of reaction sequence 13.
3) L-Aspartate 4-semialdehyde <=> (2S,4S)-4-Hydroxy-2,3,4,5-tetrahydrodipicolinate. L-Aspartate 4-semialdehyde + Pyruvate <=> (2S,4S)-4-Hydroxy-2,3,4,5-tetrahydrodipicolinate + H2O (R10147, EC 4.3.3.7). Catalysed by 4-hydroxy-tetrahydrodipicolinate synthase: IY59_12860.
4) (2S,4S)-4-Hydroxy-2,3,4,5-tetrahydrodipicolinate <=> 2,3,4,5-Tetrahydrodipicolinate. 2,3,4,5-Tetrahydrodipicolinate + NAD+ + H2O <=> (2S,4S)-4-Hydroxy-2,3,4,5-tetrahydrodipicolinate + NADH + H+ (R04198, EC 1.17.1.8). Catalysed by 4-hydroxy-tetrahydrodipicolinate reductase: IY59_00335. Alternatively: 2,3,4,5-Tetrahydrodipicolinate + NADP+ + H2O <=> (2S,4S)-4-Hydroxy-2,3,4,5-tetrahydrodipicolinate + NADPH + H+ (R04199, EC 1.17.1.8). Catalysed by 4-hydroxy-tetrahydrodipicolinate reductase: IY59_00335.
5) 2,3,4,5-Tetrahydrodipicolinate <=> LL-2,6-Diaminoheptanedioate. Reaction R07613. No gene is listed for this step.
6) LL-2,6-Diaminoheptanedioate <=> meso-2,6-Diaminoheptanedioate (R02735, EC 5.1.1.7). Catalysed by diaminopimelate epimerase: dapF (IY59_19815).
7) meso-2,6-Diaminoheptanedioate <=> L-Lysine. meso-2,6-Diaminoheptanedioate <=> L-Lysine + CO2 (R00451, EC 4.1.1.20). Catalysed by diaminopimelate decarboxylase: IY59_15115.

Reaction sequence 22 (genes listed for only part of it)
1) Ammonia <=> L-Glutamine. ATP + L-Glutamate + Ammonia <=> ADP + Orthophosphate + L-Glutamine (R00253, EC 6.3.1.2). Catalysed by glutamine synthetase: glnA (IY59_20115).
2) L-Glutamine <=> Carbamoyl phosphate. 2 ATP + L-Glutamine + HCO3- + H2O <=> 2 ADP + Orthophosphate + L-Glutamate + Carbamoyl phosphate (R00575, EC 6.3.5.5). Catalysed by carbamoyl-phosphate synthase large subunit: carB (IY59_00345); carbamoyl-phosphate synthase small subunit: IY59_00340.
3) Carbamoyl phosphate <=> L-Citrulline. Carbamoyl phosphate + L-Ornithine <=> Orthophosphate + L-Citrulline (R01398, EC 2.1.3.3). Catalysed by ornithine carbamoyltransferase: IY59_22315, IY59_22335.
4) L-Citrulline <=> N-(L-Arginino)succinate. ATP + L-Citrulline + L-Aspartate <=> AMP + Diphosphate + N-(L-Arginino)succinate (R01954, EC 6.3.4.5). Catalysed by argininosuccinate synthase: IY59_16510.
5) N-(L-Arginino)succinate <=> L-Arginine. N-(L-Arginino)succinate <=> Fumarate + L-Arginine (R01086, EC 4.3.2.1). Catalysed by argininosuccinate lyase: IY59_20745.
6) L-Arginine <=> CO2 + Ammonia. Reaction R13308. No gene is listed for this step.

Further reactions
3-Oxo-OPC8-CoA <=> OPC6-CoA. OPC6-CoA + Acetyl-CoA <=> CoA + 3-Oxo-OPC8-CoA (R07891, EC 2.3.1.16). Catalysed by acetyl-CoA acyltransferase: fadI (IY59_12330), fadA (IY59_19990).
3-Oxo-OPC6-CoA <=> OPC4-CoA. OPC4-CoA + Acetyl-CoA <=> CoA + 3-Oxo-OPC6-CoA (R07895, EC 2.3.1.16). Catalysed by acetyl-CoA acyltransferase: fadI, fadA.
3-Oxo-OPC4-CoA <=> (+)-7-Isojasmonic acid CoA. (+)-7-Isojasmonic acid CoA + Acetyl-CoA <=> CoA + 3-Oxo-OPC4-CoA (R07899, EC 2.3.1.16). Catalysed by acetyl-CoA acyltransferase: fadI, fadA.
Acetyl-CoA <=> Acetoacetyl-CoA. 2 Acetyl-CoA <=> CoA + Acetoacetyl-CoA (R00238, EC 2.3.1.16, 2.3.1.9). Catalysed by acetyl-CoA C-acetyltransferase: IY59_15145; acetyl-CoA acyltransferase: fadI, fadA.
trans-Anhydromevalonate 5-phosphate <=> Isopentenyl phosphate. trans-Anhydromevalonate 5-phosphate <=> Isopentenyl phosphate + CO2 (R12895, EC 4.1.1.126). Catalysed by flavin prenyltransferase: IY59_12160, IY59_14625.
2-Phosphoglycolate <=> Glycolate. 2-Phosphoglycolate + H2O <=> Glycolate + Orthophosphate (R01334, EC 3.1.3.18). Catalysed by phosphoglycolate phosphatase: IY59_17505.
Hydrogen peroxide <=> Oxygen. 2 Hydrogen peroxide <=> Oxygen + 2 H2O (R00009, EC 1.11.1.6). Catalysed by catalase: katE (IY59_09135).
Glycine <=> L-Serine. 5,10-Methylenetetrahydrofolate + Glycine + H2O <=> Tetrahydrofolate + L-Serine (R00945, EC 2.1.2.1). Catalysed by glycine hydroxymethyltransferase: IY59_13195, glyA (IY59_20635).
Hydroxypyruvate <=> D-Glycerate. D-Glycerate + NAD+ <=> Hydroxypyruvate + NADH + H+ (R01388, EC 1.1.1.81). Catalysed by glyoxylate/hydroxypyruvate/2-ketogluconate reductase: IY59_18350; glyoxylate/hydroxypyruvate reductase: ghrA (IY59_10160).
Hydroxypyruvate <=> D-Glycerate. D-Glycerate + NADP+ <=> Hydroxypyruvate + NADPH + H+ (R01392, EC 1.1.1.79, 1.1.1.81). Catalysed by glyoxylate/hydroxypyruvate/2-ketogluconate reductase: IY59_18350; glyoxylate/hydroxypyruvate reductase: ghrA.
Glycine <=> Ammonia. Glycine + Tetrahydrofolate + NAD+ <=> 5,10-Methylenetetrahydrofolate + Ammonia + CO2 + NADH + H+ (R01221, EC 1.4.1.27). Catalysed by glycine cleavage system P protein (glycine dehydrogenase): IY59_15325; dihydrolipoyl dehydrogenase: IY59_00805; glycine cleavage system T protein (aminomethyltransferase): gcvT (IY59_15335); glycine cleavage system H protein: IY59_15330.
3,4-Dihydroxy-L-phenylalanine <=> 4,5-seco-Dopa. 3,4-Dihydroxy-L-phenylalanine + Oxygen <=> 4,5-seco-Dopa (R08836, EC 1.13.11.-). Catalysed by 4,5-DOPA dioxygenase extradiol: IY59_16025.
D-Fructose 6-phosphate <=> D-Mannose 6-phosphate. D-Mannose 6-phosphate <=> D-Fructose 6-phosphate (R00772, EC 5.3.1.8). Catalysed by mannose-6-phosphate isomerase: IY59_08380.
D-Mannose 6-phosphate <=> D-Mannose 1-phosphate (R01818, EC 5.4.2.8). Catalysed by phosphomannomutase: IY59_10800, IY59_10910.
D-Mannose 1-phosphate <=> GDP-mannose. GTP + D-Mannose 1-phosphate <=> Diphosphate + GDP-mannose (R00885, EC 2.7.7.13). Catalysed by mannose-1-phosphate guanylyltransferase: IY59_10805, cpsB (IY59_10915).
Anthraniloyl-CoA <=> 2-Methylquinolin-4-ol. Anthraniloyl-CoA + 2 Malonyl-CoA <=> 2-Methylquinolin-4-ol + 3 CO2 + 3 CoA (R12049, EC 2.3.1.-). Catalysed by acyl carrier protein: IY59_09850, iacP (IY59_14425).
Indoleglycerol phosphate <=> Indole. Indoleglycerol phosphate <=> Indole + D-Glyceraldehyde 3-phosphate (R02340, EC 4.2.1.20). Catalysed by tryptophan synthase alpha chain: IY59_06895; tryptophan synthase beta chain: IY59_06900.
L-Methionine <=> S-Adenosyl-L-methionine. Orthophosphate + Diphosphate + S-Adenosyl-L-methionine <=> ATP + L-Methionine + H2O (R00177, EC 2.5.1.6). Catalysed by S-adenosylmethionine synthetase: IY59_15515.
Prephenate <=> L-Arogenate. Oxaloacetate + L-Arogenate <=> L-Aspartate + Prephenate (R01731, EC 2.6.1.57). Catalysed by aromatic-amino-acid transaminase: IY59_21280.
L-Ornithine <=> D-Ornithine (R00672, EC 5.1.1.12). Catalysed by ornithine racemase: IY59_12170.
L-Arogenate <=> L-Phenylalanine. L-Arogenate <=> L-Phenylalanine + H2O + CO2 (R00691, EC 4.2.1.51). Catalysed by chorismate mutase / prephenate dehydratase: pheA.
L-Lysine <=> Cadaverine. L-Lysine <=> Cadaverine + CO2 (R00462, EC 4.1.1.18). Catalysed by lysine decarboxylase: IY59_01220, IY59_13215.
L-Glutamate + L-Cysteine => gamma-L-Glutamyl-L-cysteine. ATP + L-Glutamate + L-Cysteine <=> ADP + Orthophosphate + gamma-L-Glutamyl-L-cysteine (R00894, EC 6.3.2.2). Catalysed by glutamate---cysteine ligase: IY59_14110.
trans,trans-Farnesyl diphosphate <=> di-trans,poly-cis-Undecaprenyl diphosphate. trans,trans-Farnesyl diphosphate + 8 Isopentenyl diphosphate <=> di-trans,poly-cis-Undecaprenyl diphosphate + 8 Diphosphate (R06447, EC 2.5.1.31). Catalysed by undecaprenyl diphosphate synthase: IY59_01155.
trans,trans-Farnesyl diphosphate <=> all-trans-Octaprenyl diphosphate. trans,trans-Farnesyl diphosphate + 5 Isopentenyl diphosphate <=> all-trans-Octaprenyl diphosphate + 5 Diphosphate (R09248, EC 2.5.1.90). Catalysed by octaprenyl-diphosphate synthase: IY59_16590.
Acyl-carrier protein + Malonyl-CoA <=> Malonyl-[acyl-carrier protein]. Malonyl-CoA + Acyl-carrier protein <=> CoA + Malonyl-[acyl-carrier protein] (R01626, EC 2.3.1.39). Catalysed by [acyl-carrier-protein] S-malonyltransferase: IY59_09860.
Acetyl-CoA <=> Malonyl-CoA. ATP + Acetyl-CoA + HCO3- <=> ADP + Orthophosphate + Malonyl-CoA (R00742, EC 6.4.1.2). Catalysed by acetyl-CoA carboxylase, biotin carboxylase subunit: IY59_16990; acetyl-CoA carboxylase carboxyl transferase subunit alpha: IY59_01210; acetyl-CoA carboxylase carboxyl transferase subunit beta: IY59_12215; acetyl-CoA carboxylase biotin carboxyl carrier protein: IY59_16985.
Acetate <=> Acetyl-CoA. ATP + Acetate + CoA <=> AMP + Diphosphate + Acetyl-CoA (R00235, EC 6.2.1.1). Catalysed by acetyl-CoA synthetase: IY59_21425.
Propanoyl-CoA + Acetyl-CoA <=> 2-Methylacetoacetyl-CoA. Propanoyl-CoA + Acetyl-CoA <=> CoA + 2-Methylacetoacetyl-CoA (R00927, EC 2.3.1.16). Catalysed by acetyl-CoA acyltransferase: fadI, fadA.
cis-beta-D-Glucosyl-2-hydroxycinnamate <=> cis-2-Hydroxycinnamate. cis-beta-D-Glucosyl-2-hydroxycinnamate + H2O <=> cis-2-Hydroxycinnamate + D-Glucose (R04998, EC 3.2.1.21). Catalysed by beta-glucosidase: IY59_11220.
Acetaldehyde <=> Acetate. Acetaldehyde + NADP+ + H2O <=> Acetate + NADPH + H+ (R00711, EC 1.2.1.-). Catalysed by aldehyde dehydrogenase: IY59_18525.
Malonyl-CoA <=> Dodecanoyl-[acyl-carrier protein]. Malonyl-CoA + Acetyl-CoA <=> Dodecanoyl-[acyl-carrier protein] (R11671). Catalysed by 3-oxoacyl-[acyl-carrier protein] reductase: fabG (IY59_09855); enoyl-[acyl-carrier protein] reductase I: IY59_07040; [acyl-carrier-protein] S-malonyltransferase: IY59_09860.
L-Aspartate <=> Oxaloacetate. L-Aspartate + 2-Oxoglutarate <=> Oxaloacetate + L-Glutamate (R00355, EC 2.6.1.1). Catalysed by aspartate aminotransferase: IY59_04750.
Oxaloacetate <=> Phosphoenolpyruvate. ATP + Oxaloacetate <=> ADP + Phosphoenolpyruvate + CO2 (R00341, EC 4.1.1.49). Catalysed by phosphoenolpyruvate carboxykinase (ATP): IY59_17595.
Pyruvate <=> Phosphoenolpyruvate. ATP + Pyruvate + H2O <=> AMP + Phosphoenolpyruvate + Orthophosphate (R00199, EC 2.7.9.2). Catalysed by pyruvate, water dikinase: IY59_08970.
Pyruvate <=> Phosphoenolpyruvate. ATP + Pyruvate <=> ADP + Phosphoenolpyruvate (R00200, EC 2.7.1.40). Catalysed by pyruvate kinase: IY59_05875, IY59_08830.
Pyruvate <=> Acetyl-CoA. Pyruvate + CoA + NAD+ <=> Acetyl-CoA + CO2 + NADH + H+ (R00209, EC 1.2.1.104). Catalysed by pyruvate dehydrogenase E1 component: aceE (IY59_00795); dihydrolipoyl dehydrogenase: IY59_00805; pyruvate dehydrogenase E2 component (dihydrolipoyllysine-residue acetyltransferase): aceF (IY59_00800).
Pyruvate <=> Acetyl-CoA. 2 Reduced ferredoxin + Acetyl-CoA + CO2 + 2 H+ <=> 2 Oxidized ferredoxin + Pyruvate + CoA (R01196, EC 1.2.7.1). Catalysed by pyruvate-ferredoxin/flavodoxin oxidoreductase: IY59_07420.
4-Coumarate <=> 4-Hydroxystyrene. 4-Coumarate <=> 4-Hydroxystyrene + CO2 (R02952, EC 4.1.1.102). Catalysed by flavin prenyltransferase: IY59_12160, IY59_14625.
Sinapyl alcohol <=> Syringyl lignin (R03919, EC 1.11.1.21). Catalysed by catalase-peroxidase: IY59_20665.
L-Tyrosine <=> 3-(4-Hydroxyphenyl)pyruvate. L-Tyrosine + 2-Oxoglutarate <=> 3-(4-Hydroxyphenyl)pyruvate + L-Glutamate (R00734, EC 2.6.1.1, 2.6.1.57, 2.6.1.9). Catalysed by aspartate aminotransferase: IY59_04750; histidinol-phosphate aminotransferase: IY59_10750; aromatic-amino-acid transaminase: IY59_21280.
Coniferyl alcohol <=> Guaiacyl lignin (R02596, EC 1.11.1.21). Catalysed by catalase-peroxidase: IY59_20665.
4-Coumaryl alcohol <=> p-Hydroxyphenyl lignin (R04007, EC 1.11.1.21). Catalysed by catalase-peroxidase: IY59_20665.
Dimethylallyl diphosphate <=> tRNA containing 6-isopentenyladenosine. Dimethylallyl diphosphate + tRNA adenine <=> Diphosphate + tRNA containing 6-isopentenyladenosine (R01122, EC 2.5.1.75). Catalysed by tRNA dimethylallyltransferase: miaA (IY59_21875).
Dimethylallyl diphosphate <=> 1-Hydroxy-2-methyl-2-butenyl 4-diphosphate. Dimethylallyl diphosphate + 2 Oxidized ferredoxin + H2O <=> 1-Hydroxy-2-methyl-2-butenyl 4-diphosphate + 2 Reduced ferredoxin + 2 H+ (R08210, EC 1.17.7.4). Catalysed by 4-hydroxy-3-methylbut-2-en-1-yl diphosphate reductase: ispH.
Menaquinone <=> Menaquinol. Menaquinone + H+ + NADH <=> Menaquinol + NAD+ (R02964, EC 1.6.5.2). Catalysed by NAD(P)H dehydrogenase (quinone): IY59_05160; NAD(P)H dehydrogenase (quinone): IY59_22090.
Isochorismate <=> (2S,3S)-2,3-Dihydro-2,3-dihydroxybenzoate. Isochorismate + H2O <=> (2S,3S)-2,3-Dihydro-2,3-dihydroxybenzoate + Pyruvate (R03037, EC 3.3.2.1). Catalysed by bifunctional isochorismate lyase / aryl carrier protein: IY59_02950.
(2S,3S)-2,3-Dihydro-2,3-dihydroxybenzoate <=> 2,3-Dihydroxybenzoate. (2S,3S)-2,3-Dihydro-2,3-dihydroxybenzoate + NAD+ <=> 2,3-Dihydroxybenzoate + NADH + H+ (R01505, EC 1.3.1.28). Catalysed by 2,3-dihydro-2,3-dihydroxybenzoate dehydrogenase: IY59_02955.
2,3-Dihydroxybenzoate <=> Enterochelin. 6 ATP + 3 2,3-Dihydroxybenzoate + 3 L-Serine <=> Enterochelin + 6 AMP + 6 Diphosphate (R07644, EC 6.3.2.14). Catalysed by bifunctional isochorismate lyase / aryl carrier protein: IY59_02950; enterobactin synthetase component D / holo-[acyl-carrier protein] synthase: IY59_02885; 2,3-dihydroxybenzoate---[aryl-carrier protein] ligase: entE (IY59_02945); L-serine---[L-seryl-carrier protein] ligase: entF (IY59_02905).
Phylloquinol <=> Phylloquinone. Phylloquinone + NADH + H+ <=> Phylloquinol + NAD+ (R03816, EC 1.6.5.2). Catalysed by NAD(P)H dehydrogenase (quinone): IY59_05160; NAD(P)H dehydrogenase (quinone): IY59_22090.
L-Valine <=> 3-Methyl-2-oxobutanoic acid. L-Valine + Pyruvate <=> 3-Methyl-2-oxobutanoic acid + L-Alanine (R01215, EC 2.6.1.66). Catalysed by valine--pyruvate aminotransferase: avtA (IY59_18450); alanine-synthesizing transaminase: IY59_12025.
2-Oxoglutarate <=> Succinyl-CoA. 2-Oxoglutarate + CoA + NAD+ <=> Succinyl-CoA + CO2 + NADH + H+ (R08549, EC 1.2.1.105). Catalysed by 2-oxoglutarate dehydrogenase E1 component: IY59_03590; dihydrolipoyl dehydrogenase: IY59_00805; 2-oxoglutarate dehydrogenase E2 component (dihydrolipoamide succinyltransferase): IY59_03595.
L-Glutamate <=> 2-Oxoglutarate. 2 L-Glutamate + NADP+ <=> L-Glutamine + 2-Oxoglutarate + NADPH + H+ (R00114, EC 1.4.1.13). Catalysed by glutamate synthase (NADPH) large chain: gltB (IY59_16730); glutamate synthase (NADPH) small chain: IY59_16735.
L-Glutamate <=> L-Glutamyl 5-phosphate. ATP + L-Glutamate <=> ADP + L-Glutamyl 5-phosphate (R00239, EC 2.7.2.11). Catalysed by glutamate 5-kinase: IY59_01580.
L-Glutamate <=> N-Acetyl-L-glutamate. Acetyl-CoA + L-Glutamate <=> CoA + N-Acetyl-L-glutamate (R00259, EC 2.3.1.1). Catalysed by amino-acid N-acetyltransferase: IY59_15005.
N-Acetyl-L-glutamate <=> N-Acetyl-L-glutamate 5-phosphate. ATP + N-Acetyl-L-glutamate <=> ADP + N-Acetyl-L-glutamate 5-phosphate (R02649, EC 2.7.2.8). Catalysed by acetylglutamate kinase: IY59_20740.
Uroporphyrinogen I <=> Coproporphyrinogen I. Uroporphyrinogen I <=> Coproporphyrinogen I + 4 CO2 (R04972, EC 4.1.1.37). Catalysed by uroporphyrinogen decarboxylase: hemE.
Heme <=> Heme O. Heme + H2O + trans,trans-Farnesyl diphosphate <=> Heme O + Diphosphate (R07411, EC 2.5.1.141). Catalysed by heme o synthase: IY59_02200.
3-Phospho-D-glycerate <=> 3-Phospho-D-glyceroyl phosphate. ATP + 3-Phospho-D-glycerate <=> ADP + 3-Phospho-D-glyceroyl phosphate (R01512, EC 2.7.2.3). Catalysed by phosphoglycerate kinase: IY59_15405.
3-Phospho-D-glycerate <=> 3-Phosphonooxypyruvate. 3-Phospho-D-glycerate + NAD+ <=> 3-Phosphonooxypyruvate + NADH + H+ (R01513, EC 1.1.1.95). Catalysed by D-3-phosphoglycerate dehydrogenase / 2-oxoglutarate reductase: IY59_15370.
L-Serine <=> Pyruvate. L-Serine <=> Pyruvate + Ammonia (R00220, EC 4.3.1.17, 4.3.1.19). Catalysed by L-serine dehydratase: IY59_06390, IY59_11370, IY59_14900, IY59_16290; threonine dehydratase: IY59_16310, IY59_19625.
L-Serine <=> O-Phospho-L-serine. O-Phospho-L-serine + H2O <=> L-Serine + Orthophosphate (R00582, EC 3.1.3.3). Catalysed by phosphoserine phosphatase: serB (IY59_22975).
O-Phospho-L-serine <=> 3-Phosphonooxypyruvate. O-Phospho-L-serine + 2-Oxoglutarate <=> 3-Phosphonooxypyruvate + L-Glutamate (R04173, EC 2.6.1.52). Catalysed by phosphoserine aminotransferase: IY59_04645.
L-Cystathionine <=> L-Homocysteine. L-Cystathionine + H2O <=> L-Homocysteine + Ammonia + Pyruvate (R01286, EC 4.4.1.13). Catalysed by cysteine-S-conjugate beta-lyase: IY59_15880; cysteine-S-conjugate beta-lyase: IY59_07930.
L-Homocysteine <=> L-Methionine. 5-Methyltetrahydrofolate + L-Homocysteine <=> Tetrahydrofolate + L-Methionine (R00946, EC 2.1.1.13). Catalysed by 5-methyltetrahydrofolate--homocysteine methyltransferase: metH (IY59_21065).
2-(2'-Methylthio)ethylmalic acid <=> 3-(2'-Methylthio)ethylmalic acid (R08620, EC 4.2.1.170). Catalysed by 3-isopropylmalate/(R)-2-methylmalate dehydratase large subunit: IY59_00580, IY59_01625.
2-Oxo-5-methylthiopentanoic acid <=> Homomethionine. 2-Oxo-5-methylthiopentanoic acid + L-Amino acid <=> Homomethionine + 2-Oxo acid (R08622, EC 2.6.1.-). Catalysed by branched-chain amino acid aminotransferase: IY59_19615.
L-Homocysteine <=> L-Methionine. 5-Methyltetrahydropteroyltri-L-glutamate + L-Homocysteine <=> Tetrahydropteroyltri-L-glutamate + L-Methionine (R04405, EC 2.1.1.14). Catalysed by 5-methyltetrahydropteroyltriglutamate--homocysteine methyltransferase: IY59_19905.
D-Glycerate <=> 2-Phospho-D-glycerate. D-Glycerate + ATP <=> 2-Phospho-D-glycerate + ADP (R08572, EC 2.7.1.165). Catalysed by glycerate 2-kinase: IY59_02630, IY59_12875, IY59_14845, IY59_16320.
2-Phospho-D-glycerate <=> Phosphoenolpyruvate. 2-Phospho-D-glycerate <=> Phosphoenolpyruvate + H2O (R00658, EC 4.2.1.11). Catalysed by enolase 1/2/3: eno (IY59_14780).
2-Phospho-D-glycerate <=> 3-Phospho-D-glycerate (R01518, EC 5.4.2.11, 5.4.2.12). Catalysed by 2,3-bisphosphoglycerate-dependent phosphoglycerate mutase: gpmA (IY59_03785); 2,3-bisphosphoglycerate-independent phosphoglycerate mutase: IY59_18645; 2,3-bisphosphoglycerate-dependent phosphoglycerate mutase: IY59_23010.
Ammonia <=> Carbamoyl phosphate. ATP + Ammonia + HCO3- <=> ADP + Carbamoyl phosphate + H2O (R00150, EC 2.7.2.2). Catalysed by carbamate kinase: IY59_02665, IY59_22320.
Ammonia <=> L-Glutamine. L-Glutamine + H2O <=> L-Glutamate + Ammonia (R00256, EC 3.5.1.2, 6.3.5.5). Catalysed by glutaminase: IY59_08075; carbamoyl-phosphate synthase large subunit: carB; carbamoyl-phosphate synthase small subunit: IY59_00340.
L-Proline <=> (S)-1-Pyrroline-5-carboxylate. L-Proline + NAD+ <=> (S)-1-Pyrroline-5-carboxylate + NADH + H+ (R01248, EC 1.5.1.2). Catalysed by pyrroline-5-carboxylate reductase: IY59_01925.
L-Proline <=> (S)-1-Pyrroline-5-carboxylate. L-Proline + NADP+ <=> (S)-1-Pyrroline-5-carboxylate + NADPH + H+ (R01251, EC 1.5.1.2). Catalysed by pyrroline-5-carboxylate reductase: IY59_01925.
L-Proline <=> (S)-1-Pyrroline-5-carboxylate. L-Proline + Quinone <=> (S)-1-Pyrroline-5-carboxylate + Hydroquinone (R01253, EC 1.5.5.2). Catalysed by RHH-type transcriptional regulator, proline utilization regulon repressor / proline dehydrogenase / delta 1-pyrroline-5-carboxylate dehydrogenase: putA (IY59_05180).
ATP + Glycerol <=> ADP + sn-Glycerol 3-phosphate (R00847, EC 2.7.1.30). Catalysed by glycerol kinase: glpK (IY59_20530).
Links Glycerol and Glycerone. Glycerol + NAD+ <=> Glycerone + NADH + H+ (R01034, EC 1.1.1.6). Catalysed by glycerol dehydrogenase: gldA (IY59_17735), gldA (IY59_20675).
Phosphatidate <=> CDP-diacylglycerol. CDP-diacylglycerol + H2O <=> CMP + Phosphatidate (R01797, EC 3.6.1.26). Catalysed by CDP-diacylglycerol pyrophosphatase: IY59_20420.
CDP-diacylglycerol <=> Phosphatidylserine. CDP-diacylglycerol + L-Serine <=> CMP + Phosphatidylserine (R01800, EC 2.7.8.8). Catalysed by CDP-diacylglycerol---serine O-phosphatidyltransferase: pssA (IY59_13415).
Phosphatidylserine <=> Phosphatidylethanolamine. Phosphatidylserine <=> Phosphatidylethanolamine + CO2 (R02055, EC 4.1.1.65). Catalysed by phosphatidylserine decarboxylase: psd (IY59_21815).
Phosphatidate <=> CDP-diacylglycerol. CTP + Phosphatidate <=> Diphosphate + CDP-diacylglycerol (R01799, EC 2.7.7.41). Catalysed by phosphatidate cytidylyltransferase: cdsA (IY59_01160).
Phosphatidate <=> 1-Acyl-sn-glycerol 3-phosphate. Phosphatidate + CoA <=> 1-Acyl-sn-glycerol 3-phosphate + Acyl-CoA (R02241, EC 2.3.1.51). Catalysed by 1-acyl-sn-glycerol-3-phosphate acyltransferase: IY59_15945.
1,2-Diacyl-sn-glycerol <=> Phosphatidate. ATP + 1,2-Diacyl-sn-glycerol <=> ADP + Phosphatidate (R02240, EC 2.7.1.107). Catalysed by diacylglycerol kinase (ATP): IY59_21220.
Phosphatidylcholine <=> (9Z,12Z,15Z)-Octadecatrienoic acid. Phosphatidylcholine + H2O <=> 1-Acyl-sn-glycero-3-phosphocholine + (9Z,12Z,15Z)-Octadecatrienoic acid (R07859, EC 3.1.1.4). Catalysed by phospholipase A1/A2: IY59_19865.

Name of this pathway: Biosynthesis of secondary metabolites - Salmonella enterica subsp. enterica serovar Enteritidis OLF-SE1-1019-1
KEGG pathway senl01110
